# Metabolic pathways - Pleurodeles waltl (Iberian ribbed newt) (part 10 of 12)
KEGG pathway pwl01100
Organism: Pleurodeles waltl (Iberian ribbed newt) (Eukaryotes > Animals > Amphibians > Caudata)
The steps and any description are KEGG's general ones. This genome's genes are matched to them by orthology.

## Further reactions
* 2-Acetyl-1-alkyl-sn-glycero-3-phosphocholine <=> 1-Organyl-2-lyso-sn-glycero-3-phosphocholine. Acetyl-CoA + 1-Organyl-2-lyso-sn-glycero-3-phosphocholine <=> CoA + 2-Acetyl-1-alkyl-sn-glycero-3-phosphocholine (R03437, EC 2.3.1.67). Catalysed by lysophosphatidylcholine acyltransferase / lyso-PAF acetyltransferase: LPCAT2 (138267373), LPCAT1 (138280090); lysophospholipid acyltransferase: LPCAT4 (138299764).
* 1-Organyl-2-lyso-sn-glycero-3-phosphocholine <=> 1-Radyl-2-acyl-sn-glycero-3-phosphocholine. Acyl-CoA + 1-Organyl-2-lyso-sn-glycero-3-phosphocholine <=> CoA + 1-Radyl-2-acyl-sn-glycero-3-phosphocholine (R03438, EC 2.3.1.23). Catalysed by lysophosphatidylcholine acyltransferase / lyso-PAF acetyltransferase: LPCAT2, LPCAT1.
* 1-Organyl-2-lyso-sn-glycero-3-phosphocholine <=> 1-Radyl-2-acyl-sn-glycero-3-phosphocholine. 1-Radyl-2-acyl-sn-glycero-3-phosphocholine + H2O <=> 1-Organyl-2-lyso-sn-glycero-3-phosphocholine + Carboxylate (R07387, EC 3.1.1.4). Catalysed by secretory phospholipase A2: 138261409, PROCA1, 138285952, 138300660, PLA2G12B, PLA2G12A, 138301048, 138302097; cytosolic phospholipase A2: 138246151, PLA2G4F, PLA2G4A; calcium-independent phospholipase A2: PLA2G6; HRAS-like suppressor 3: PLAAT2, 138260006.
* 2-Acetyl-1-alkyl-sn-glycero-3-phosphocholine <=> 1-Organyl-2-lyso-sn-glycero-3-phosphocholine. 2-Acetyl-1-alkyl-sn-glycero-3-phosphocholine + H2O <=> 1-Organyl-2-lyso-sn-glycero-3-phosphocholine + Acetate (R04452, EC 3.1.1.47). Catalysed by platelet-activating factor acetylhydrolase: PAFAH2 (138284765), PLA2G7 (138296701); platelet-activating factor acetylhydrolase IB subunit alpha: PAFAH1B1 (138286598); platelet-activating factor acetylhydrolase IB subunit beta/gamma: PAFAH1B3 (138246657), PAFAH1B2 (138285130).
* 1,2-Diacyl-sn-glycerol <=> Phosphatidate. ATP + 1,2-Diacyl-sn-glycerol <=> ADP + Phosphatidate (R02240, EC 2.7.1.107). Catalysed by diacylglycerol kinase (ATP): DGKE (138245935), DGKH (138250497), DGKB (138262071), DGKK (138262114), DGKD (138265753), DGKZ (138283703), DGKI (138287504), DGKA (138292173), DGKQ (138297070).
* N-Acetyl-D-glucosamine 6-phosphate <=> D-Glucosamine 6-phosphate. N-Acetyl-D-glucosamine 6-phosphate + H2O <=> D-Glucosamine 6-phosphate + Acetate (R02059, EC 3.5.1.25). Catalysed by N-acetylglucosamine-6-phosphate deacetylase: AMDHD2 (138261512).
* cis-4-Hydroxy-D-proline <=> 1-Pyrroline-4-hydroxy-2-carboxylate. cis-4-Hydroxy-D-proline + Oxygen <=> 1-Pyrroline-4-hydroxy-2-carboxylate + Hydrogen peroxide (R04221, EC 1.4.3.3). Catalysed by D-amino-acid oxidase: DAO.
* Ethylene oxide <=> Ethylene glycol. Ethylene oxide + H2O <=> Ethylene glycol (R05842, EC 3.3.2.10). Catalysed by soluble epoxide hydrolase / lipid-phosphate phosphatase: EPHX2 (138295434).
* Phytic acid <=> 1-Diphosinositol pentakisphosphate. ATP + Phytic acid <=> ADP + 1-Diphosinositol pentakisphosphate (R05799, EC 2.7.4.24). Catalysed by inositol-hexakisphosphate/diphosphoinositol-pentakisphosphate 1-kinase: PPIP5K1 (138284141), PPIP5K2 (138285795).
* 1-Diphosinositol pentakisphosphate <=> 1D-myo-Inositol 1,5-bis(diphosphate) 2,3,4,6-tetrakisphosphate. ATP + 1-Diphosinositol pentakisphosphate <=> ADP + 1D-myo-Inositol 1,5-bis(diphosphate) 2,3,4,6-tetrakisphosphate (R10548, EC 2.7.4.21). Catalysed by inositol-hexakisphosphate 5-kinase: IP6K2 (138258900), IP6K1 (138259263), IP6K3 (138300028).
* Phytic acid <=> 5-PP-InsP5. ATP + Phytic acid <=> ADP + 5-PP-InsP5 (R09087, EC 2.7.4.21). Catalysed by inositol-hexakisphosphate 5-kinase: IP6K2, IP6K1, IP6K3.
* 5-PP-InsP5 <=> 1D-myo-Inositol 1,5-bis(diphosphate) 2,3,4,6-tetrakisphosphate. ATP + 5-PP-InsP5 <=> ADP + 1D-myo-Inositol 1,5-bis(diphosphate) 2,3,4,6-tetrakisphosphate (R08964, EC 2.7.4.24). Catalysed by inositol-hexakisphosphate/diphosphoinositol-pentakisphosphate 1-kinase: PPIP5K1, PPIP5K2.
* Calcidiol <=> Secalciferol. Calcidiol + 2 Reduced adrenal ferredoxin + 2 H+ + Oxygen <=> Secalciferol + 2 Oxidized adrenal ferredoxin + H2O (R09516, EC 1.14.15.16). Catalysed by vitamin D3 24-hydroxylase: 138273292, CYP24A1 (138303994).
* Calcitriol <=> Calcitetrol. Calcitriol + 2 Reduced adrenal ferredoxin + 2 H+ + Oxygen <=> Calcitetrol + 2 Oxidized adrenal ferredoxin + H2O (R09515, EC 1.14.15.16). Catalysed by vitamin D3 24-hydroxylase: 138273292, CYP24A1.
* 1-Acylglycerol <=> 1-Acyl-sn-glycerol 3-phosphate. ATP + 1-Acylglycerol <=> ADP + 1-Acyl-sn-glycerol 3-phosphate (R02757, EC 2.7.1.94). Catalysed by acylglycerol kinase: AGK (138287509).
* 1-Acylglycerol <=> 1,2-Diacyl-sn-glycerol. Acyl-CoA + 1-Acylglycerol <=> CoA + 1,2-Diacyl-sn-glycerol (R03755, EC 2.3.1.22). Catalysed by 2-acylglycerol O-acyltransferase 2: MOGAT2 (138249786), 138268067; 2-acylglycerol O-acyltransferase 1: 138265606.
* 1-Acylglycerol <=> 1,2-Diacyl-sn-glycerol. 2,3-Dehydroacyl-CoA + 1-Acylglycerol <=> CoA + 1,2-Diacyl-sn-glycerol (R03756, EC 2.3.1.22). Catalysed by 2-acylglycerol O-acyltransferase 2: MOGAT2, 138268067; 2-acylglycerol O-acyltransferase 1: 138265606.
* Lactosylceramide <=> Globotriaosylceramide. H2O + Globotriaosylceramide <=> D-Galactose + Lactosylceramide (R05961, EC 3.2.1.22). Catalysed by alpha-galactosidase: GLA.
* Globotriaosylceramide <=> Globoside. H2O + Globoside <=> N-Acetyl-D-galactosamine + Globotriaosylceramide (R05963, EC 3.2.1.52). Catalysed by hexosaminidase: HEXA, HEXB.
* Globoside <=> Galactosylgloboside. UDP-D-galactose + Globoside <=> UDP + Galactosylgloboside (R05964, EC 2.4.1.-). Catalysed by beta-1,3-galactosyltransferase 5: B3GALT5.
* Galactosylgloboside <=> Monosialylgalactosylgloboside. CMP-N-acetylneuraminate + Galactosylgloboside <=> CMP + Monosialylgalactosylgloboside (R05967, EC 2.4.3.2). Catalysed by beta-galactoside alpha-2,3-sialyltransferase (sialyltransferase 4A): ST3GAL1; beta-galactoside alpha-2,3-sialyltransferase (sialyltransferase 4B): ST3GAL2.
* Monosialylgalactosylgloboside <=> V3(NeuAc)2-Gb5Cer. Monosialylgalactosylgloboside + CMP-N-acetylneuraminate <=> V3(NeuAc)2-Gb5Cer + CMP (R13175, EC 2.4.3.8). Catalysed by alpha-N-acetylneuraminate alpha-2,8-sialyltransferase (sialyltransferase 8A): ST8SIA1.
* Globoside <=> IV4-alpha-Gal-Gb4Cer. UDP-D-galactose + Globoside <=> UDP + IV4-alpha-Gal-Gb4Cer (R11376, EC 2.4.1.228). Catalysed by lactosylceramide 4-alpha-galactosyltransferase: A4GALT.
* NORint <=> NOR2 antigen. UDP-D-galactose + NORint <=> UDP + NOR2 antigen (R11377, EC 2.4.1.228). Catalysed by lactosylceramide 4-alpha-galactosyltransferase: A4GALT.
* GM3 <=> GM2. UDP-N-acetyl-D-galactosamine + GM3 <=> UDP + GM2 (R05939, EC 2.4.1.92). Catalysed by (N-Acetylneuraminyl)-galactosylglucosylceramide N-acetylgalactosaminyltransferase: B4GALNT1 (138292308).
* GM1 <=> GD1a. CMP-N-acetylneuraminate + GM1 <=> CMP + GD1a (R05942, EC 2.4.3.2). Catalysed by beta-galactoside alpha-2,3-sialyltransferase (sialyltransferase 4A): ST3GAL1; beta-galactoside alpha-2,3-sialyltransferase (sialyltransferase 4B): ST3GAL2.
* GD1a <=> GT1a. CMP-N-acetylneuraminate + GD1a <=> CMP + GT1a (R05943, EC 2.4.3.-). Catalysed by alpha-N-acetyl-neuraminate alpha-2,8-sialyltransferase (sialyltransferase 8E): ST8SIA5.
* GM2 <=> GM1. GM1 + H2O <=> GM2 + D-Galactose (R06010, EC 3.2.1.23). Catalysed by beta-galactosidase: GLB1.
* GM3 <=> GM2. GM2 + H2O <=> GM3 + N-Acetyl-D-galactosamine (R06004, EC 3.2.1.52). Catalysed by hexosaminidase: HEXA, HEXB.
* GD3 <=> GD2. UDP-N-acetyl-D-galactosamine + GD3 <=> UDP + GD2 (R05946, EC 2.4.1.92). Catalysed by (N-Acetylneuraminyl)-galactosylglucosylceramide N-acetylgalactosaminyltransferase: B4GALNT1.
* GD1b <=> GT1b. CMP-N-acetylneuraminate + GD1b <=> CMP + GT1b (R05949, EC 2.4.3.2). Catalysed by beta-galactoside alpha-2,3-sialyltransferase (sialyltransferase 4A): ST3GAL1; beta-galactoside alpha-2,3-sialyltransferase (sialyltransferase 4B): ST3GAL2.
* GT1b <=> GQ1b. CMP-N-acetylneuraminate + GT1b <=> CMP + GQ1b (R05950, EC 2.4.99.-). Catalysed by alpha-N-acetyl-neuraminate alpha-2,8-sialyltransferase (sialyltransferase 8E): ST8SIA5.
* GT3 <=> GT2. UDP-N-acetyl-D-galactosamine + GT3 <=> UDP + GT2 (R05952, EC 2.4.1.92). Catalysed by (N-Acetylneuraminyl)-galactosylglucosylceramide N-acetylgalactosaminyltransferase: B4GALNT1.
* Choline phosphate <=> Choline. Choline phosphate + H2O <=> Choline + Orthophosphate (R06871, EC 3.1.3.75). Catalysed by phosphoethanolamine/phosphocholine phosphatase: PHOSPHO1 (138299511).
* Phosphatidylethanolamine <=> Phosphatidate. Phosphatidylethanolamine + H2O <=> Ethanolamine + Phosphatidate (R02051, EC 3.1.4.4). Catalysed by phospholipase D1/2: PLD1, PLD2; phospholipase D3/4: 138259377, PLD3.
* Phosphatidylethanolamine <=> Phosphatidylserine. Phosphatidylethanolamine + L-Serine <=> Phosphatidylserine + Ethanolamine (R07376, EC 2.7.8.29). Catalysed by phosphatidylserine synthase 2: PTDSS2 (138284347).
* CDP-diacylglycerol + Phosphatidylglycerol <=> Cardiolipin. Phosphatidylglycerol + CDP-diacylglycerol <=> Cardiolipin + CMP (R02030, EC 2.7.8.41). Catalysed by cardiolipin synthase (CMP-forming): CRLS1 (138295698).
* D-Glucose 6-phosphate <=> D-Glucose. ATP + D-Glucose <=> ADP + D-Glucose 6-phosphate (R00299, EC 2.7.1.1). Catalysed by hexokinase: HK2, HK1, HK3.
* D-Glucose 6-phosphate <=> D-Glucose. D-Glucose 6-phosphate + H2O <=> D-Glucose + Orthophosphate (R00303, EC 3.1.3.9). Catalysed by glucose-6-phosphatase: 138292255, 138299472, 138299475, 138299477.
* D-Glucose 6-phosphate <=> D-Fructose 6-phosphate (R00771, EC 5.3.1.9). Catalysed by glucose-6-phosphate isomerase: GPI.
* D-Glucose 6-phosphate <=> 1D-myo-Inositol 3-phosphate (R07324, EC 5.5.1.4). Catalysed by myo-inositol-1-phosphate synthase: ISYNA1 (138268650).
* D-Ornithine <=> 5-Amino-2-oxopentanoic acid. D-Ornithine + H2O + Oxygen <=> 5-Amino-2-oxopentanoic acid + Ammonia + Hydrogen peroxide (R02457, EC 1.4.3.3). Catalysed by D-amino-acid oxidase: DAO.
* Lactosylceramide <=> Glucosylceramide. Lactosylceramide + H2O <=> Glucosylceramide + D-Galactose (R03355, EC 3.2.1.23). Catalysed by beta-galactosidase: GLB1.
* Lactosylceramide <=> GA2. UDP-N-acetyl-D-galactosamine + Lactosylceramide <=> UDP + GA2 (R05938, EC 2.4.1.92). Catalysed by (N-Acetylneuraminyl)-galactosylglucosylceramide N-acetylgalactosaminyltransferase: B4GALNT1.
* Asialo-GM1 <=> GM1b. CMP-N-acetylneuraminate + Asialo-GM1 <=> CMP + GM1b (R05957, EC 2.4.3.2). Catalysed by beta-galactoside alpha-2,3-sialyltransferase (sialyltransferase 4A): ST3GAL1; beta-galactoside alpha-2,3-sialyltransferase (sialyltransferase 4B): ST3GAL2.
* GM1b <=> GD1c. CMP-N-acetylneuraminate + GM1b <=> CMP + GD1c (R05958). Catalysed by alpha-N-acetyl-neuraminate alpha-2,8-sialyltransferase (sialyltransferase 8E): ST8SIA5.
* Lactosylceramide <=> Lactosylceramide sulfate. 3'-Phosphoadenylyl sulfate + Lactosylceramide <=> Adenosine 3',5'-bisphosphate + Lactosylceramide sulfate (R12960, EC 2.8.2.11). Catalysed by galactosylceramide sulfotransferase: 138293896.
* Lactosylceramide sulfate <=> Gangliotriaosylceramide-II3 sulfate. UDP-N-acetyl-D-galactosamine + Lactosylceramide sulfate <=> UDP + Gangliotriaosylceramide-II3 sulfate (R12962, EC 2.4.1.92). Catalysed by (N-Acetylneuraminyl)-galactosylglucosylceramide N-acetylgalactosaminyltransferase: B4GALNT1.
* Lactosylceramide sulfate <=> Gangliotriaosylceramide-II3 sulfate. Gangliotriaosylceramide-II3 sulfate + H2O <=> Lactosylceramide sulfate + N-Acetyl-D-galactosamine (R12963, EC 3.2.1.52). Catalysed by hexosaminidase: HEXA, HEXB.
* Lactosylceramide <=> Lactosylceramide sulfate. Lactosylceramide sulfate + H2O <=> Lactosylceramide + Sulfate (R12961, EC 3.1.6.8). Catalysed by arylsulfatase A: 138288162, 138293756.
* Glutathione <=> Cys-Gly. Glutathione + H2O <=> Cys-Gly + L-Glutamate (R00494, EC 3.4.19.13). Catalysed by gamma-glutamyltranspeptidase / glutathione hydrolase: GGT6 (138257158), 138265558, GGT7 (138304078); gamma-glutamyltranspeptidase / glutathione hydrolase / leukotriene-C4 hydrolase: GGT1 (138266380), GGT5 (138266382).
* Cys-Gly <=> Glycine + L-Cysteine. Cys-Gly + H2O <=> L-Cysteine + Glycine (R00899, EC 3.4.11.1, 3.4.11.2). Catalysed by aminopeptidase N: 138284178, 138284179, 138284181, 138284182, 138284183, 138284184; cytosol aminopeptidase: LAP3 (138248577).
* Glutathione <=> (5-L-Glutamyl)-L-amino acid. Glutathione + L-Amino acid <=> Cys-Gly + (5-L-Glutamyl)-L-amino acid (R01262, EC 2.3.2.2). Catalysed by gamma-glutamyltranspeptidase / glutathione hydrolase: GGT6, 138265558, GGT7; gamma-glutamyltranspeptidase / glutathione hydrolase / leukotriene-C4 hydrolase: GGT1, GGT5.
* (5-L-Glutamyl)-L-amino acid <=> 5-Oxoproline. (5-L-Glutamyl)-L-amino acid <=> 5-Oxoproline + L-Amino acid (R03749, EC 4.3.2.9). Catalysed by gamma-glutamylcyclotransferase: GGCT.
* Glutathione <=> R-S-Glutathione. RX + Glutathione <=> Halide + R-S-Glutathione (R03522, EC 2.5.1.18). Catalysed by glutathione S-transferase: MGST1 (138287743); glutathione S-transferase kappa 1: 138303647, GSTK1 (138303649); glutathione transferase: LANCL1 (138285562).
* R-S-Glutathione <=> R-S-Cysteinylglycine. R-S-Glutathione + H2O <=> R-S-Cysteinylglycine + L-Glutamate (R03916, EC 2.3.2.2). Catalysed by gamma-glutamyltranspeptidase / glutathione hydrolase: GGT6, 138265558, GGT7; gamma-glutamyltranspeptidase / glutathione hydrolase / leukotriene-C4 hydrolase: GGT1, GGT5.
* R-S-Cysteinylglycine <=> S-Substituted L-cysteine. R-S-Cysteinylglycine + H2O <=> S-Substituted L-cysteine + Glycine (R04951, EC 3.4.11.1, 3.4.11.2). Catalysed by aminopeptidase N: 138284178, 138284179, 138284181, 138284182, 138284183, 138284184; cytosol aminopeptidase: LAP3.
* S-Substituted L-cysteine <=> S-Substituted N-acetyl-L-cysteine. Acetyl-CoA + S-Substituted L-cysteine <=> CoA + S-Substituted N-acetyl-L-cysteine (R04950, EC 2.3.1.80). Catalysed by N-acetyltransferase 8: 138259489, 138288790.
* Glutathione disulfide <=> Glutathione. 2 Glutathione + NADP+ <=> Glutathione disulfide + NADPH + H+ (R00115, EC 1.8.1.7). Catalysed by glutathione reductase (NADPH): GSR (138299262).
* Glutathione <=> 5-Oxoproline + Cys-Gly. Glutathione <=> Cys-Gly + 5-Oxoproline (R11861, EC 4.3.2.7). Catalysed by glutathione-specific gamma-glutamylcyclotransferase: CHAC1 (138260277), CHAC2 (138295649).
* Glutathione disulfide <=> Glutathione. Hydrogen peroxide + 2 Glutathione <=> Glutathione disulfide + 2 H2O (R00274, EC 1.11.1.9). Catalysed by glutathione peroxidase: GPX3 (138245718), GPX1 (138259249), GPX2 (138260429), GPX8 (138283853), GPX7 (138293439), 138302107.
* Glutathione disulfide <=> Glutathione. Insulin + 2 Glutathione <=> Reduced insulin + Glutathione disulfide (R02824, EC 1.8.4.2). Catalysed by protein-disulfide reductase (glutathione): TXNDC12 (138293448).
* Glutathione disulfide <=> Glutathione. Lipid hydroperoxide + 2 Glutathione <=> Lipid + Glutathione disulfide + 2 H2O (R03167, EC 1.11.1.12). Catalysed by phospholipid-hydroperoxide glutathione peroxidase: GPX4 (138267518).
* Glutathione disulfide <=> Glutathione. Protein dithiol + Glutathione disulfide <=> Protein disulfide + 2 Glutathione (R03915, EC 1.8.4.2). Catalysed by protein-disulfide reductase (glutathione): TXNDC12.
* Glutathione disulfide <=> Glutathione. 2 Glutathione + ROOH <=> Glutathione disulfide + H2O + ROH (R12578, EC 1.11.1.27). Catalysed by peroxiredoxin 6: PRDX6.
* Lc4Cer <=> 3'-isoLM1. CMP-N-acetylneuraminate + Lc4Cer <=> CMP + 3'-isoLM1 (R06153, EC 2.4.3.6). Catalysed by N-acetyllactosaminide alpha-2,3-sialyltransferase (sialyltransferase 6): ST3GAL3 (138287407); beta-galactoside alpha-2,3-sialyltransferase (sialyltransferase 4C): ST3GAL4 (138261433).
* 3'-isoLM1 <=> Fuc-3'-isoLM1. GDP-L-fucose + 3'-isoLM1 <=> GDP + Fuc-3'-isoLM1 (R06165, EC 2.4.1.65). Catalysed by galactoside 3(4)-fucosyltransferase 3: 138283073.
* Lc4Cer <=> IV2Fuc-Lc4Cer. GDP-L-fucose + Lc4Cer <=> GDP + IV2Fuc-Lc4Cer (R06156, EC 2.4.1.69). Catalysed by galactoside 2-L-fucosyltransferase 1/2: 138246276, 138246299.
* IV2Fuc-Lc4Cer <=> IV2Fuc,III4Fuc-Lc4Cer. GDP-L-fucose + IV2Fuc-Lc4Cer <=> GDP + IV2Fuc,III4Fuc-Lc4Cer (R06163, EC 2.4.1.65). Catalysed by galactoside 3(4)-fucosyltransferase 3: 138283073.
* IV2Fuc-Lc4Cer <=> Type IB glycolipid. UDP-D-galactose + IV2Fuc-Lc4Cer <=> UDP + Type IB glycolipid (R06168, EC 2.4.1.37). Catalysed by histo-blood group ABO system transferase: 138246152, 138246162, 138293874.
* Type IB glycolipid <=> BLeb glycolipid. GDP-L-fucose + Type IB glycolipid <=> GDP + BLeb glycolipid (R06164, EC 2.4.1.65). Catalysed by galactoside 3(4)-fucosyltransferase 3: 138283073.
* (Gal)3 (Glc)1 (GlcNAc)1 (Cer)1 <=> Type IB glycolipid. GDP-L-fucose + G00038 <=> GDP + Type IB glycolipid (R06170, EC 2.4.1.69). Catalysed by galactoside 2-L-fucosyltransferase 1/2: 138246276, 138246299.
* nLc5Cer <=> nLc6Cer. UDP-D-galactose + nLc5Cer <=> UDP + nLc6Cer (R06033, EC 2.4.1.-). Catalysed by beta-1,4-galactosyltransferase 1: 138266973, B4GALT1; beta-1,4-galactosyltransferase 3: B4GALT3; beta-1,4-galactosyltransferase 4: B4GALT4.
* nLc6Cer <=> (Gal)3 (Glc)1 (GlcNAc)3 (Cer)1. UDP-N-acetyl-D-glucosamine + nLc6Cer <=> UDP + G00077 (R06189, EC 2.4.1.150). Catalysed by N-acetyllactosaminide beta-1,6-N-acetylglucosaminyltransferase: 138267833.
* IV3Gala-nLc4-Cer <=> Type II B antigen. GDP-L-fucose + IV3Gala-nLc4-Cer <=> GDP + Type II B antigen (R06027, EC 2.4.1.-). Catalysed by galactoside 2-L-fucosyltransferase 1/2: 138246276, 138246299.
* Type II B antigen <=> III3,IV2Fuca,IV3Gala-nLc4-Cer. Type II B antigen + GDP-L-fucose <=> III3,IV2Fuca,IV3Gala-nLc4-Cer + GDP (R13174, EC 2.4.1.65). Catalysed by galactoside 3(4)-fucosyltransferase 3: 138283073.
* Paragloboside <=> IV2Fuc-nLc4Cer. GDP-L-fucose + Paragloboside <=> GDP + IV2Fuc-nLc4Cer (R06024, EC 2.4.1.69). Catalysed by galactoside 2-L-fucosyltransferase 1/2: 138246276, 138246299.
* IV2Fuc-nLc4Cer <=> Type II B antigen. UDP-D-galactose + IV2Fuc-nLc4Cer <=> UDP + Type II B antigen (R06029, EC 2.4.1.37). Catalysed by histo-blood group ABO system transferase: 138246152, 138246162, 138293874.
* IV2Fuc-nLc4Cer <=> III3,IV2Fuc-nLc4Cer. GDP-L-fucose + IV2Fuc-nLc4Cer <=> GDP + III3,IV2Fuc-nLc4Cer (R06095, EC 2.4.1.152, 2.4.1.65). Catalysed by galactoside 3(4)-fucosyltransferase 3: 138283073; 4-galactosyl-N-acetylglucosaminide 3-alpha-L-fucosyltransferase: FUT9 (138296416); galactoside alpha-1,3-fucosyltransferase 6: 138284478.
* Paragloboside <=> III3Fuc-nLc4Cer. GDP-L-fucose + Paragloboside <=> GDP + III3Fuc-nLc4Cer (R06025, EC 2.4.1.152, 2.4.1.65). Catalysed by galactoside 3(4)-fucosyltransferase 3: 138283073; 4-galactosyl-N-acetylglucosaminide 3-alpha-L-fucosyltransferase: FUT9; galactoside alpha-1,3-fucosyltransferase 6: 138284478.
* Paragloboside <=> IV4Gala-nLc4-Cer. UDP-D-galactose + Paragloboside <=> UDP + IV4Gala-nLc4-Cer (R11375, EC 2.4.1.228). Catalysed by lactosylceramide 4-alpha-galactosyltransferase: A4GALT.
* L-Fucose <=> L-Fucono-1,5-lactone. L-Fucose + NAD+ <=> L-Fucono-1,5-lactone + NADH + H+ (R08926, EC 1.1.1.122). Catalysed by D-threo-aldose 1-dehydrogenase: HSD17B14.
* Dolichyl diphosphate <=> Dolichyl phosphate. Dolichyl diphosphate + H2O <=> Dolichyl phosphate + Orthophosphate (R01004, EC 3.6.1.43). Catalysed by dolichyldiphosphatase: DOLPP1 (138299068).
* Peptide <=> L-Proline. Peptide + H2O <=> L-Proline + Peptide (R00135, EC 3.4.11.5). Catalysed by cytosol aminopeptidase: LAP3.
* Pyridoxal <=> Pyridoxal phosphate. Pyridoxal phosphate + H2O <=> Pyridoxal + Orthophosphate (R00173, EC 3.1.3.74). Catalysed by pyridoxal phosphatase: PDXP; pyridoxal phosphate phosphatase PHOSPHO2: PHOSPHO2.
* P1,P3-Bis(5'-adenosyl) triphosphate <=> ADP. P1,P3-Bis(5'-adenosyl) triphosphate + H2O <=> ADP + AMP (R00187, EC 3.6.1.29). Catalysed by bis(5'-adenosyl)-triphosphatase: FHIT (138292509); ectonucleotide pyrophosphatase/phosphodiesterase family member 4: ENPP4 (138296707).
* 4-Hydroxy-2-oxoglutarate <=> Glyoxylate. 4-Hydroxy-2-oxoglutarate <=> Pyruvate + Glyoxylate (R00470, EC 4.1.3.16). Catalysed by 4-hydroxy-2-oxoglutarate aldolase: HOGA1.
* L-Asparagine <=> L-Aspartate. L-Asparagine + H2O <=> L-Aspartate + Ammonia (R00485, EC 3.5.1.1). Catalysed by L-asparaginase / beta-aspartyl-peptidase: ASRGL1 (138296515), 138296535.
* L-Asparagine <=> L-Aspartate. ATP + L-Aspartate + L-Glutamine + H2O <=> AMP + Diphosphate + L-Asparagine + L-Glutamate (R00578, EC 6.3.5.4). Catalysed by asparagine synthase (glutamine-hydrolysing): ASNS (138262046).
* ITP <=> IDP. ITP + H2O <=> IDP + Orthophosphate (R00719, EC 3.6.1.5). Catalysed by apyrase: 138301185.
* IDP <=> IMP. IDP + H2O <=> IMP + Orthophosphate (R00961, EC 3.6.1.5, 3.6.1.6, 3.6.1.64). Catalysed by apyrase: 138301185; ectonucleoside triphosphate diphosphohydrolase 5/6: ENTPD5, ENTPD6; soluble calcium-activated nucleotidase 1: CANT1; ectonucleoside triphosphate diphosphohydrolase 4: ENTPD4; U8 snoRNA-decapping enzyme: NUDT16 (138260922).
* ITP <=> IMP. ITP + H2O <=> IMP + Diphosphate (R00720, EC 3.6.1.66). Catalysed by XTP/dITP diphosphohydrolase: ITPA.
* ITP <=> IDP. ATP + IDP <=> ADP + ITP (R00722, EC 2.7.4.6). Catalysed by adenylate/nucleoside-diphosphate kinase: AK9.
* Ethanol <=> Acetaldehyde. Ethanol + NADP+ <=> Acetaldehyde + NADPH + H+ (R00746, EC 1.1.1.2). Catalysed by alcohol dehydrogenase (NADP+): 138265190, AKR1A1.
* Ethanol <=> Acetaldehyde. Ethanol + NAD+ <=> Acetaldehyde + NADH + H+ (R00754, EC 1.1.1.1). Catalysed by S-(hydroxymethyl)glutathione dehydrogenase / alcohol dehydrogenase: 138299780; alcohol dehydrogenase 4: 138299788.
* D-Sorbitol <=> D-Fructose. D-Sorbitol + NAD+ <=> D-Fructose + NADH + H+ (R00875, EC 1.1.1.14). Catalysed by L-iditol 2-dehydrogenase: SORD.
* P1,P4-Bis(5'-uridyl) tetraphosphate <=> UTP. P1,P4-Bis(5'-uridyl) tetraphosphate + H2O <=> UTP + UMP (R00969, EC 3.6.1.17). Catalysed by bis(5'-nucleosidyl)-tetraphosphatase: NUDT2.
* Dolichyl phosphate D-mannose <=> GDP-mannose + Dolichyl phosphate. GDP-mannose + Dolichyl phosphate <=> GDP + Dolichyl phosphate D-mannose (R01009, EC 2.4.1.83). Catalysed by dolichol-phosphate mannosyltransferase: DPM1 (138304004); dolichol phosphate-mannose biosynthesis regulatory protein: DPM2; dolichol-phosphate mannosyltransferase subunit 3: DPM3 (138268601).
* D-Ribose <=> D-Ribose 5-phosphate. ATP + D-Ribose <=> ADP + D-Ribose 5-phosphate (R01051, EC 2.7.1.15). Catalysed by ribokinase: RBKS (138296787).
* ADP-ribose <=> D-Ribose 5-phosphate. ADP-ribose + H2O <=> AMP + D-Ribose 5-phosphate (R01054, EC 3.6.1.13). Catalysed by ADP-ribose diphosphatase / 8-oxo-dGDP phosphatase / ADP-D-ribose pyrophosphorylase: NUDT5 (138287806); ADP-ribose diphosphatase: NUDT9 (138304199).
* Histamine <=> L-Histidine. L-Histidine <=> Histamine + CO2 (R01167, EC 4.1.1.22). Catalysed by histidine decarboxylase: HDC (138284111).
* P1,P4-Bis(5'-guanosyl) tetraphosphate <=> GTP. P1,P4-Bis(5'-guanosyl) tetraphosphate + H2O <=> GTP + GMP (R01232, EC 3.6.1.17). Catalysed by bis(5'-nucleosidyl)-tetraphosphatase: NUDT2.
* 2-Oxosuccinamate <=> Oxaloacetate. 2-Oxosuccinamate + H2O <=> Oxaloacetate + Ammonia (R00348, EC 3.5.1.3). Catalysed by omega-amidase: NIT2.
* Acyl-[acyl-carrier protein] <=> trans-2,3-Dehydroacyl-[acyl-carrier protein]. Acyl-[acyl-carrier protein] + NADP+ <=> trans-2,3-Dehydroacyl-[acyl-carrier protein] + NADPH + H+ (R01404, EC 1.3.1.-). Catalysed by mitochondrial enoyl-[acyl-carrier protein] reductase / trans-2-enoyl-CoA reductase: MECR.
* D-Xylose <=> D-Xylonolactone. D-Xylose + NADP+ <=> D-Xylonolactone + NADPH + H+ (R01430, EC 1.1.1.179). Catalysed by dihydrodiol dehydrogenase / D-xylose 1-dehydrogenase (NADP): DHDH (138246331).
* D-Xylose <=> Xylitol. Xylitol + NADP+ <=> D-Xylose + NADPH + H+ (R01431, EC 1.1.1.21). Catalysed by aldehyde reductase: 138287478.
* Cob(I)alamin <=> Cobamide coenzyme. ATP + Cob(I)alamin <=> Triphosphate + Cobamide coenzyme (R01492, EC 2.5.1.17). Catalysed by cob(I)alamin adenosyltransferase: MMAB.
* Deoxycytidine <=> dCMP. dCMP + H2O <=> Deoxycytidine + Orthophosphate (R01664, EC 3.1.3.5, 3.1.3.89). Catalysed by 5'-nucleotidase: NT5C, NT5M, 138266018, 138284418, NT5C1A, NT5C1B, NT5C2; 5'-deoxynucleotidase: HDDC2; 5'-nucleotidase: NT5E.
* Deoxycytidine <=> dCMP. ATP + Deoxycytidine <=> ADP + dCMP (R01666, EC 2.7.1.74). Catalysed by deoxycitidine/deoxyadenosine/deoxyguanosine kinase: 138245592, DCK.
* Butanoic acid <=> Butanoyl-CoA. ATP + Butanoic acid + CoA <=> AMP + Diphosphate + Butanoyl-CoA (R01176, EC 6.2.1.2). Catalysed by medium-chain acyl-CoA synthetase: ACSM3 (138261379).
* Pyridoxal <=> Pyridoxamine. Pyridoxamine + H2O + Oxygen <=> Pyridoxal + Ammonia + Hydrogen peroxide (R01710, EC 1.4.3.5). Catalysed by pyridoxamine 5'-phosphate oxidase: PNPO.
* Pyridoxal <=> Pyridoxine. Pyridoxine + Oxygen <=> Pyridoxal + Hydrogen peroxide (R01711, EC 1.4.3.5). Catalysed by pyridoxamine 5'-phosphate oxidase: PNPO.
* (R)-S-Lactoylglutathione <=> (R)-Lactate. (R)-S-Lactoylglutathione + H2O <=> Glutathione + (R)-Lactate (R01736, EC 3.1.2.6). Catalysed by hydroxyacylglutathione hydrolase: HAGH (138261130).
* D-Sorbitol <=> alpha-D-Glucose. D-Sorbitol + NADP+ <=> alpha-D-Glucose + NADPH + H+ (R01787, EC 1.1.1.21). Catalysed by aldehyde reductase: 138287478.
* Sedoheptulose <=> Sedoheptulose 7-phosphate. ATP + Sedoheptulose <=> ADP + Sedoheptulose 7-phosphate (R01844, EC 2.7.1.14). Catalysed by sedoheptulokinase: SHPK (138285866).
* D-Glucosamine <=> D-Glucosamine 6-phosphate. ATP + D-Glucosamine <=> ADP + D-Glucosamine 6-phosphate (R01961, EC 2.7.1.1). Catalysed by hexokinase: HK2, HK1, HK3.
* Histamine <=> Imidazole-4-acetaldehyde. Histamine + Oxygen + H2O <=> Imidazole-4-acetaldehyde + Ammonia + Hydrogen peroxide (R02150, EC 1.4.3.22). Catalysed by diamine oxidase: AOC1.
* Imidazole-4-acetaldehyde <=> Imidazole-4-acetate. Imidazole-4-acetaldehyde + NAD+ + H2O <=> Imidazole-4-acetate + NADH + H+ (R04065, EC 1.2.1.3). Catalysed by aldehyde dehydrogenase (NAD+): ALDH16A1, ALDH2, ALDH3A2, ALDH1B1; aldehyde dehydrogenase family 9 member A1: ALDH9A1; aldehyde dehydrogenase family 7 member A1: ALDH7A1.
* Histamine <=> N-Methylhistamine. S-Adenosyl-L-methionine + Histamine <=> S-Adenosyl-L-homocysteine + N-Methylhistamine (R02155, EC 2.1.1.8). Catalysed by histamine N-methyltransferase: HNMT (138285315).
* N-Methylhistamine <=> Methylimidazole acetaldehyde. N-Methylhistamine + H2O + Oxygen <=> Methylimidazole acetaldehyde + Ammonia + Hydrogen peroxide (R04674, EC 1.4.3.22, 1.4.3.4). Catalysed by monoamine oxidase: 138249943; diamine oxidase: AOC1.
* 5alpha-Pregnane-3,20-dione <=> Progesterone. 5alpha-Pregnane-3,20-dione + NADP+ <=> Progesterone + NADPH + H+ (R02208, EC 1.3.1.22). Catalysed by 3-oxo-5-alpha-steroid 4-dehydrogenase 1: SRD5A1; 3-oxo-5-alpha-steroid 4-dehydrogenase 2: SRD5A2; 3-oxo-5-alpha-steroid 4-dehydrogenase 3 / polyprenol reductase: SRD5A3.
* Prostaglandin H2 <=> Prostaglandin G2. Prostaglandin H2 + Acceptor + H2O <=> Prostaglandin G2 + Reduced acceptor (R00073, EC 1.14.99.1). Catalysed by prostaglandin-endoperoxide synthase 1: 138301130; prostaglandin-endoperoxide synthase 2: PTGS2 (138293025).
* Prostaglandin G2 <=> Arachidonate. Arachidonate + 2 Oxygen <=> Prostaglandin G2 (R01590, EC 1.14.99.1). Catalysed by prostaglandin-endoperoxide synthase 1: 138301130; prostaglandin-endoperoxide synthase 2: PTGS2.
* Arachidonate <=> Phosphatidylcholine. Phosphatidylcholine + H2O <=> 1-Acyl-sn-glycero-3-phosphocholine + Arachidonate (R01317, EC 3.1.1.4). Catalysed by secretory phospholipase A2: 138261409, PROCA1, 138285952, 138300660, PLA2G12B, PLA2G12A, 138301048, 138302097; cytosolic phospholipase A2: 138246151, PLA2G4F, PLA2G4A; calcium-independent phospholipase A2: PLA2G6; HRAS-like suppressor 3: PLAAT2, 138260006.
* Arachidonate <=> 12(S)-HPETE. Arachidonate + Oxygen <=> 12(S)-HPETE (R01596, EC 1.13.11.31). Catalysed by arachidonate 12-lipoxygenase: 138267270.
* 12(S)-HPETE <=> Hepoxilin A3 (R07039, EC 5.4.4.7). Catalysed by hydroperoxy icosatetraenoate dehydratase/isomerase: 138267088, 138267857, 138268701, 138268704.
* 12(S)-HPETE <=> Hepoxilin B3 (R07040, EC 5.4.4.7). Catalysed by hydroperoxy icosatetraenoate dehydratase/isomerase: 138267088, 138267857, 138268701, 138268704.
* 14,15-EET <=> 14,15-DHET. 14,15-EET + H2O <=> 14,15-DHET (R07108, EC 3.3.2.10). Catalysed by soluble epoxide hydrolase / lipid-phosphate phosphatase: EPHX2.
* 11,12-EET <=> 11,12-DHET. 11,12-EET + H2O <=> 11,12-DHET (R07109, EC 3.3.2.10). Catalysed by soluble epoxide hydrolase / lipid-phosphate phosphatase: EPHX2.
* 8,9-EET <=> 8,9-DHET. 8,9-EET + H2O <=> 8,9-DHET (R07110, EC 3.3.2.10). Catalysed by soluble epoxide hydrolase / lipid-phosphate phosphatase: EPHX2.
* 5,6-EET <=> 5,6-DHET. 5,6-EET + H2O <=> 5,6-DHET (R07111, EC 3.3.2.10). Catalysed by soluble epoxide hydrolase / lipid-phosphate phosphatase: EPHX2.
* Prostaglandin D2 <=> Prostaglandin H2. Prostaglandin H2 <=> Prostaglandin D2 (R02266, EC 5.3.99.2). Catalysed by prostaglandin-H2 D-isomerase: 138301191.
* Thromboxane A2 <=> Prostaglandin H2. Prostaglandin H2 <=> Thromboxane A2 (R02268, EC 5.3.99.5). Catalysed by thromboxane-A synthase: TBXAS1 (138287525).
* Nicotinamide-beta-riboside <=> Nicotinamide. Nicotinamide-beta-riboside + Orthophosphate <=> Nicotinamide + alpha-D-Ribose 1-phosphate (R02294, EC 2.4.2.1). Catalysed by purine-nucleoside phosphorylase: 138299769.
* Nicotinamide-beta-riboside <=> Nicotinamide D-ribonucleotide. Nicotinamide D-ribonucleotide + H2O <=> Nicotinamide-beta-riboside + Orthophosphate (R02323, EC 3.1.3.5). Catalysed by 5'-nucleotidase: NT5C, NT5M, 138266018, 138284418, NT5C1A, NT5C1B, NT5C2; 5'-nucleotidase: NT5E.
* Nicotinamide D-ribonucleotide <=> NAD+. NAD+ + H2O <=> AMP + Nicotinamide D-ribonucleotide (R00103, EC 3.6.1.22, 3.6.1.9). Catalysed by ectonucleotide pyrophosphatase/phosphodiesterase family member 1/3: ENPP3, ENPP1; NAD+ diphosphatase: NUDT12, NUDT13.
* Nicotinamide D-ribonucleotide <=> NAD+. ATP + Nicotinamide D-ribonucleotide <=> Diphosphate + NAD+ (R00137, EC 2.7.7.1, 2.7.7.18). Catalysed by nicotinamide mononucleotide adenylyltransferase: NMNAT2, NMNAT1.
